Galactose metabolism in Enterococcus faecalis Fly1
Subsystem of AGORA2 Enterococcus faecalis Fly1, a genome-scale metabolic model of Enterococcus faecalis Fly1, version 2.01. It holds 9 reactions and 19 genes.

reaction | equation | compartment | EC | gene rule | PMID
DDPGALA: 2-dehydro-3-deoxy-6-phosphogalactonate aldolase | 2-Dehydro-3-deoxy-D-galactonate 6-phosphate ⇌ Glyceraldehyde 3-phosphate + Pyruvate | cytosol | 4.1.2.21 | WP_002354733.1 or EFKG_RS04260 | -
TGBPA: Tagatose-bisphosphate aldolase | D-Tagatose 1,6-biphosphate ⇌ Dihydroxyacetone phosphate + Glyceraldehyde 3-phosphate | cytosol | 4.1.2.40 | EFKG_RS07065 or EFKG_RS13700 | -
KLGH: 3-Ketolactose galactohydrolase | 3-Ketolactose + H2O ⇌ 3-Keto-beta-D-galactose + beta D-glucose | cytosol | - | WP_033623795.1 or EFKG_RS13710 or WP_002377210.1 | -
LACZ: b-galactosidase | H2O + Lactose → D-Galactose + D-glucose | cytosol | 3.2.1.23 | (EFKG_RS13710 or WP_033623795.1 or WP_002377210.1) or (WP_033623795.1 or EFKG_RS13710 or WP_002377210.1) | -
GALK: Galactokinase | ATP + D-Galactose → ADP + D-galactopyranose 1-phosphate + H+ | cytosol | 2.7.1.6 | EFKG_RS17310 or WP_002377863.1 | -
GALT: Galactose-1-Phosphate Uridylyltransferase | D-galactopyranose 1-phosphate + H+ + UTP ⇌ Diphosphate + UDP-D-galactose(2-) | cytosol | 2.7.7.10, 2.7.7.64 | EFKG_RS10215 or EFKG_RS17300 or WP_025187211.1 or WP_029658981.1 | -
UDPG4E: UDPglucose 4-Epimerase | UDPglucose ⇌ UDP-D-galactose(2-) | cytosol | 5.1.3.2 | EFKG_RS10210 or EFKG_RS08755 or EFKG_RS12705 or EFKG_RS17305 | -
UGLT: UDPglucose-Hexose-1-Phosphate Uridylyltransferase | D-galactopyranose 1-phosphate + UDPglucose ⇌ D-Glucose 1-phosphate + UDP-D-galactose(2-) | cytosol | 2.7.7.12 | - | -
GALU: UTP-Glucose-1-Phosphate Uridylyltransferase | D-Glucose 1-phosphate + H+ + UTP ⇌ Diphosphate + UDPglucose | cytosol | 2.7.7.9 | WP_002357314.1 or EFKG_RS13995 | -

Genes: WP_002354733.1, EFKG_RS04260, EFKG_RS17310, WP_002377863.1, EFKG_RS10215, EFKG_RS17300, WP_025187211.1, WP_029658981.1, WP_002357314.1, EFKG_RS13995, WP_033623795.1, EFKG_RS13710, WP_002377210.1, EFKG_RS07065, EFKG_RS13700, EFKG_RS10210, EFKG_RS08755, EFKG_RS12705, EFKG_RS17305